One subsystem of Path2Models BMID000000140332, a genome-scale metabolic model of Rhodopseudomonas palustris (strain BisB5): 3 reactions and 3 genes.
The model assigns no subsystems; reactions are grouped by the KEGG pathway of their KEGG reaction, so a group may be only a fragment of its pathway. Arrows are two-way because the pipeline did not curate directions.

1. L-Valine:2-oxoglutarate aminotransferase, EC 2.6.1.42, 2.6.1.6
   3-methyl-2-oxobutanoate + L-glutamate ⇌ L-valine zwitterion + 2-oxoglutarate  (intracellular)
   Genes: RPD_1102 or RPD_3886 or MetaCyc_GHDC_3948_MONOMER

2. L-Isoleucine:2-oxoglutarate aminotransferase, EC 2.6.1.42, 2.6.1.67
   2-oxoglutarate + L-isoleucine zwitterion ⇌ (S)-3-methyl-2-oxovalerate + L-glutamate  (intracellular)
   Genes: RPD_1102 or RPD_3886 or MetaCyc_GHDC_3948_MONOMER

3. L-Leucine:2-oxoglutarate aminotransferase, EC 2.6.1.42, 2.6.1.6, 2.6.1.67
   4-methyl-2-oxopentanoate + L-glutamate ⇌ L-leucine zwitterion + 2-oxoglutarate  (intracellular)
   Genes: RPD_1102 or RPD_3886 or MetaCyc_GHDC_3948_MONOMER

Subsystem: Glucosinolate biosynthesis